AGORA2 Streptococcus agalactiae GB00083: Tyrosine metabolism
Organism: Streptococcus agalactiae GB00083
3 reactions and 7 genes.

reaction | equation | compartment | EC | gene rule | PMID
3, 4-Dihydroxyphenylethyleneglycol:NAD+ Oxidoreductase | 3,4-Dihydroxymandelaldehyde + H+ + NADH <=> 3,4-Dihydroxyphenylethyleneglycol + NAD+ | cytosol | 1.1.1.1 | SAG0307_RS113660 or SAG0307_RS113655 or QOR44_RS07990 [WP_001200719.1] | -
ATP:[protein]-L-tyrosine O-phosphotransferase (receptor-type) | ATP + H+ + Protein tyrosine <=> Protein Tyrosine Phosphate + ADP | cytosol | - | WP_001215138.1 or WP_000620983.1 | -
Tyrosine Transaminase | 2-Oxoglutarate + L-tyrosine <=> 3-(4-hydroxyphenyl)pyruvate + L-glutamate | cytosol | 2.6.1.1, 2.6.1.5, 2.6.1.57, 2.6.1.9 | 1154898.3.1564_18.peg or 1154898.3.749_21.peg | -